A KEGG organism pathway
Organism: Dehalococcoides mccartyi CBDB1 (Prokaryotes > Bacteria > Chloroflexota > Dehalococcoides)
Derived from the reference map by orthology, which does not show that the pathway is active here.

[Reactions]
- 2-Methoxy-6-all-trans-polyprenyl-1,4-benzoquinol => 5-Methoxy-2-methyl-3-(all-trans-polyprenyl)benzene-1,4-diol. S-Adenosyl-L-methionine + 2-Methoxy-6-all-trans-polyprenyl-1,4-benzoquinol <=> S-Adenosyl-L-homocysteine + 5-Methoxy-2-methyl-3-(all-trans-polyprenyl)benzene-1,4-diol (R09737, EC 2.1.1.201). Catalysed by demethylmenaquinone methyltransferase / 2-methoxy-6-polyprenyl-1,4-benzoquinol methylase: cbdbA349, cbdbA350.
- 1,4-Dihydroxy-2-naphthoate + all-trans-Polyprenyl diphosphate => Demethylmenaquinol. all-trans-Polyprenyl diphosphate + 1,4-Dihydroxy-2-naphthoate <=> Demethylmenaquinol + Diphosphate + CO2 (R10757, EC 2.5.1.74). Catalysed by 1,4-dihydroxy-2-naphthoate polyprenyltransferase: menA (cbdbA352).
- Demethylmenaquinol => Menaquinol. Demethylmenaquinol + S-Adenosyl-L-methionine <=> Menaquinol + S-Adenosyl-L-homocysteine (R09736, EC 2.1.1.163). Catalysed by demethylmenaquinone methyltransferase / 2-methoxy-6-polyprenyl-1,4-benzoquinol methylase: cbdbA349, cbdbA350.
- Phylloquinone => Phylloquinol. Phylloquinone + NADH + H+ <=> Phylloquinol + NAD+ (R03816, EC 1.6.5.2). Catalysed by NAD(P)H dehydrogenase (quinone): cbdbA1610.
- Menaquinone => Menaquinol. Menaquinone + H+ + NADH <=> Menaquinol + NAD+ (R02964, EC 1.6.5.2). Catalysed by NAD(P)H dehydrogenase (quinone): cbdbA1610.
- 2-Polyprenyl-6-methoxy-1,4-benzoquinone + S-Adenosyl-L-methionine <=> 2-Polyprenyl-3-methyl-6-methoxy-1,4-benzoquinone + S-Adenosyl-L-homocysteine (R08774). Catalysed by demethylmenaquinone methyltransferase / 2-methoxy-6-polyprenyl-1,4-benzoquinol methylase: cbdbA349, cbdbA350.

Name of this pathway: Ubiquinone and other terpenoid-quinone biosynthesis - Dehalococcoides mccartyi CBDB1
KEGG pathway deh00130
Class: Metabolism > Metabolism of cofactors and vitamins
